glycogen biosynthesis I (from ADP-D-Glucose) in an organism or community that the file does not name
Subsystem of Oxford Tomato Core Model (corihart/Thesis_code), a genome-scale metabolic model of an organism or community that the file does not name. It holds 4 reactions.

- 0.45 H+ + GLC-1-P + 0.9 ATP + 0.1 aATP -> 0.55 PPI + 0.45 bPPI + ADP-D-GLUCOSE in the p_00. GLUC1PADENYLTRANS-RXN:Glucose-1-phosphate adenylyltransferase (EC 2.7.7.27), no gene assigned.
- ADP-D-GLUCOSE -> 0.2 aADP + 0.8 H+ + 0.8 ADP + STARCH in the p_00. GLYCOGENSYN-RXN:Starch (bacterial glycogen) synthase (EC 2.4.1.21), no gene assigned.
- GLC-1-P + 0.45 H+ + 0.9 ATP + 0.1 aATP -> 0.55 PPI + 0.45 bPPI + ADP-D-GLUCOSE in the p_12. GLUC1PADENYLTRANS-RXN:Glucose-1-phosphate adenylyltransferase (EC 2.7.7.27), no gene assigned.
- ADP-D-GLUCOSE -> 0.2 aADP + 0.8 H+ + 0.8 ADP + STARCH in the p_12. GLYCOGENSYN-RXN:Starch (bacterial glycogen) synthase (EC 2.4.1.21), no gene assigned.